RECON1 (escher/escher.github.io): Transport, Golgi Apparatus
Organism: Homo sapiens
77 reactions and 12 genes.
The model file names no subsystems; reactions are grouped by the subsystem or pathway that their identifiers have in BiGG, VMH, KEGG or MetaCyc, so a group may be only a fragment of its pathway.

1. acgagbside_hs intracellular transport
   alpha GalNAc globoside (homo sapiens) [cytosol] <=> alpha GalNAc globoside (homo sapiens) [Golgi apparatus]

2. blood group intracellular transport
   Type IIIA glycolipid [Golgi apparatus] <=> Type IIIA glycolipid [cytosol]

3. blood group intracellular transport
   Type IIIAb [Golgi apparatus] <=> Type IIIAb [cytosol]

4. N-acetyl-galactosamine intracellular transport
   N-Acetyl-D-galactosamine [Golgi apparatus] <=> N-Acetyl-D-galactosamine [cytosol]

5. acgbgbside_hs intracellular transport
   beta GalNAc globoside (homo sapiens) [cytosol] <=> beta GalNAc globoside (homo sapiens) [Golgi apparatus]

6. acn13acngalgbside_hs intracellular transport
   sialyl (1,3) sialyl (2,6) galactosylgloboside (homo sapiens) [cytosol] <=> sialyl (1,3) sialyl (2,6) galactosylgloboside (homo sapiens) [Golgi apparatus]

7. acn23acngalgbside intracellular transport
   sialyl (2,3) sialyl (2,6) galactosylgloboside (homo sapiens) [cytosol] <=> sialyl (2,3) sialyl (2,6) galactosylgloboside (homo sapiens) [Golgi apparatus]

8. blood group intracellular transport
   3',8'-LD1 [Golgi apparatus] <=> 3',8'-LD1 [cytosol]

9. acnacngalgbside_hs intracellular transport
   disialyl galactosylgloboside (homo sapiens) [cytosol] <=> disialyl galactosylgloboside (homo sapiens) [Golgi apparatus]

10. blood group intracellular transport
   VI3NeuAc-nLc6Cer [Golgi apparatus] <=> VI3NeuAc-nLc6Cer [cytosol]

11. acetate transport, Golgi apparatus
   Acetate [cytosol] <=> Acetate [Golgi apparatus]

12. ceramide transport protein
   ceramide (homo sapiens) [cytosol] <=> ceramide (homo sapiens) [Golgi apparatus]
   Genes: CERT1

13. ceramide transport protein
   glucocerebroside (homo sapiens) [cytosol] <=> glucocerebroside (homo sapiens) [Golgi apparatus]
   Genes: CERT1

14. choline phosphate intracellular transport
   Choline phosphate [cytosol] <=> Choline phosphate [Golgi apparatus]

15. choline intracellular transport
   Choline [Golgi apparatus] <=> Choline [cytosol]

16. cholesterol efflux (ATP depedent), golgi
   Cholesterol [Golgi apparatus] + H2O [cytosol] + ATP [cytosol] => Cholesterol [cytosol] + h(c) [cytosol] + ADP [cytosol] + Phosphate [cytosol]
   Genes: ABCA1

17. Proton intracellular transport
   H+ [Golgi apparatus] <=> h(c) [cytosol]

18. potassium transport  via proton antiport
   H+ [Golgi apparatus] + potassium [cytosol] <=> h(c) [cytosol] + potassium [Golgi apparatus]
   Genes: SLC9A7 or SLC9A8

19. sodium proton antiporter (H:NA is 1:1)
   H+ [Golgi apparatus] + Sodium [cytosol] <=> h(c) [cytosol] + Sodium [Golgi apparatus]
   Genes: SLC9A7 or SLC9A8

20. CMP-Sia Golgi transport via CMP antiport
   CMP [Golgi apparatus] + CMP-N-acetylneuraminate [cytosol] <=> CMP-N-acetylneuraminate [Golgi apparatus] + CMP [cytosol]
   Genes: SLC35A1

21. CO2 Golgi transport
   CO2 [cytosol] <=> CO2 [Golgi apparatus]

22. CoA transport in golgi via diffusion
   Coenzyme A [cytosol] <=> Coenzyme A [Golgi apparatus]

23. digalsgalside_hs intracellular transport
   Digalactosylceramidesulfate [cytosol] <=> Digalactosylceramidesulfate [Golgi apparatus]

24. digalside_hs intracellular transport
   Digalactosylceramide [cytosol] <=> Digalactosylceramide [Golgi apparatus]

25. F1A intracellular transport
   F1alpha [Golgi apparatus] <=> F1alpha [lysosome]

26. blood group intracellular transport
   III3Fuc-nLc6Cer [Golgi apparatus] <=> III3Fuc-nLc6Cer [cytosol]

27. blood group intracellular transport
   Lea glycolipid [Golgi apparatus] <=> Lea glycolipid [cytosol]

28. blood group intracellular transport
   (Gal)2 (GalNAc)1 (Glc)1 (GlcNAc)1 (LFuc)2 (Cer)1 [Golgi apparatus] <=> (Gal)2 (GalNAc)1 (Glc)1 (GlcNAc)1 (LFuc)2 (Cer)1 [cytosol]

29. blood group intracellular transport
   IV3-a-NeuAc,III3-a-Fuc-nLc4Cer [Golgi apparatus] <=> IV3-a-NeuAc,III3-a-Fuc-nLc4Cer [cytosol]

30. blood group intracellular transport
   IV3-a-Neu5Ac,III4-a-Fuc-Lc4Cer [Golgi apparatus] <=> IV3-a-Neu5Ac,III4-a-Fuc-Lc4Cer [cytosol]

31. blood group intracellular transport
   Ley glycolipid [Golgi apparatus] <=> Ley glycolipid [cytosol]

32. blood group intracellular transport
   V3Fuc,III3Fuc-nLc6Cer [Golgi apparatus] <=> V3Fuc,III3Fuc-nLc6Cer [cytosol]

33. blood group intracellular transport
   (Gal)4 (Glc)1 (GlcNAc)3 (LFuc)3 (Cer)1 [Golgi apparatus] <=> (Gal)4 (Glc)1 (GlcNAc)3 (LFuc)3 (Cer)1 [cytosol]

34. blood group intracellular transport
   (Gal)3 (Glc)1 (GlcNAc)2 (LFuc)3 (Cer)1 [Golgi apparatus] <=> (Gal)3 (Glc)1 (GlcNAc)2 (LFuc)3 (Cer)1 [cytosol]

35. blood group intracellular transport
   Leb glycolipid [Golgi apparatus] <=> Leb glycolipid [cytosol]

36. blood group intracellular transport
   Lacto-N-fucopentaosyl III ceramide [Golgi apparatus] <=> Lacto-N-fucopentaosyl III ceramide [cytosol]

37. blood group intracellular transport
   (Gal)3 (Glc)1 (GlcNAc)1 (LFuc)2 (Cer)1 [Golgi apparatus] <=> (Gal)3 (Glc)1 (GlcNAc)1 (LFuc)2 (Cer)1 [cytosol]

38. fucgalgbside_hs intracellular transport
   fucosyl galactosylgloboside (homo sapiens) [cytosol] <=> fucosyl galactosylgloboside (homo sapiens) [Golgi apparatus]

39. galacglcgalgbside_hs intracellular transport
   Gal-GlcNAc-Gal globoside (homo sapiens) [cytosol] <=> Gal-GlcNAc-Gal globoside (homo sapiens) [Golgi apparatus]

40. blood group intracellular transport
   (Gal)3 (Glc)1 (GlcNAc)1 (LFuc)1 (Cer)1 [Golgi apparatus] <=> (Gal)3 (Glc)1 (GlcNAc)1 (LFuc)1 (Cer)1 [cytosol]

41. blood group intracellular transport
   (Gal)4 (Glc)1 (GlcNAc)2 (LFuc)1 (Cer)1 [Golgi apparatus] <=> (Gal)4 (Glc)1 (GlcNAc)2 (LFuc)1 (Cer)1 [cytosol]

42. blood group intracellular transport
   (Gal)6 (Glc)1 (GlcNAc)3 (LFuc)2 (Cer)1 [Golgi apparatus] <=> (Gal)6 (Glc)1 (GlcNAc)3 (LFuc)2 (Cer)1 [cytosol]

43. galgalgalthcrm_hs intracellular transport
   Gal-Gal-Gal-Gal-Gal-Glc-Cer (homo sapiens) [cytosol] <=> Gal-Gal-Gal-Gal-Gal-Glc-Cer (homo sapiens) [Golgi apparatus]

44. galgluside_hs intracellular transport
   galactosyl glucosyl ceramide [cytosol] <=> galactosyl glucosyl ceramide [Golgi apparatus]

45. galactocerebroside intracellular transport
   galactocerebroside (homo sapiens) [cytosol] <=> galactocerebroside (homo sapiens) [Golgi apparatus]

46. gd1b2_hs intracellular transport
   GD1beta (homo sapiens) [cytosol] <=> GD1beta (homo sapiens) [Golgi apparatus]

47. gd1c_hs  intracellular transport
   GD1c (homo sapiens) [cytosol] <=> GD1c (homo sapiens) [Golgi apparatus]

48. GDP intracellular transport
   GDP [cytosol] <=> GDP [Golgi apparatus]

49. glucose transport, Golgi apparatus
   D-Glucose [cytosol] <=> D-Glucose [Golgi apparatus]
   Genes: SLC2A1

50. gp1calpha_hs intracellular transport
   GP1c alpha (homo sapiens) [cytosol] <=> GP1c alpha (homo sapiens) [Golgi apparatus]

51. gp1c_hs intracellular transport
   GP1c (homo sapiens) [cytosol] <=> GP1c (homo sapiens) [Golgi apparatus]

52. gq1balpha_hs intracellular transport
   GQ1balpha (homo sapiens) [cytosol] <=> GQ1balpha (homo sapiens) [Golgi apparatus]

53. gq1b_hs intracellular transport
   GQ1b (homo sapiens) [cytosol] <=> GQ1b (homo sapiens) [Golgi apparatus]

54. gt1a_hs intracellular transport
   GT1a (homo sapiens) [cytosol] <=> GT1a (homo sapiens) [Golgi apparatus]

55. H2O transport, Golgi apparatus
   H2O [cytosol] <=> H2O [Golgi apparatus]

56. mannose efflux from Golgi apparatus
   D-Mannose [Golgi apparatus] => D-Mannose [cytosol]

57. oagd3_hs intracellular transport
   9-O-Acetylated GD3 (homo sapiens) [cytosol] <=> 9-O-Acetylated GD3 (homo sapiens) [Golgi apparatus]

58. oagt3_hs intracellular transport
   9-O-Acetylated GT3 (homo sapiens) [cytosol] <=> 9-O-Acetylated GT3 (homo sapiens) [Golgi apparatus]

59. 3'-Phosphoadenylyl sufate Golgi transport
   3'-Phosphoadenylyl sulfate [cytosol] <=> 3'-Phosphoadenylyl sulfate [Golgi apparatus]
   Genes: SLC35B2

60. adenosine 3',5'-bisphosphate Golgi transport
   Adenosine 3',5'-bisphosphate [Golgi apparatus] => Adenosine 3',5'-bisphosphate [cytosol]

61. phosphatidate scramblase
   phosphatidic acid (homo sapiens) [cytosol] <=> phosphatidic acid (homo sapiens) [Golgi apparatus]

62. phosphatidylcholine scramblase
   Phosphatidylcholine (homo sapiens) [cytosol] <=> Phosphatidylcholine (homo sapiens) [Golgi apparatus]

63. phosphatidylethanolamine scramblase
   phosphatidylethanolamine (homo sapiens) [cytosol] <=> phosphatidylethanolamine (homo sapiens) [Golgi apparatus]

64. phosphate transport, Golgi apparatus
   Phosphate [Golgi apparatus] => Phosphate [cytosol]

65. phosphatidylserine scramblase
   phosphatidylserine (homo sapiens) [cytosol] <=> phosphatidylserine (homo sapiens) [Golgi apparatus]

66. sgalside_hs intracellular transport
   sulfatide galactocerebroside (homo sapiens) [cytosol] <=> sulfatide galactocerebroside (homo sapiens) [Golgi apparatus]

67. sphingomyelin intracellular transport
   sphingomyelin (homo sapiens) [cytosol] <=> sphingomyelin (homo sapiens) [Golgi apparatus]

68. UDPgalactose transport (Golgi apparatus)
   UDPgalactose [cytosol] => UDPgalactose [Golgi apparatus]

69. UDP-Gal Golgi transport via CMP antiport
   UMP [Golgi apparatus] + UDPgalactose [cytosol] <=> UMP [cytosol] + UDPgalactose [Golgi apparatus]
   Genes: SLC35A2

70. UDPGlcA Golgi transport via UMP antiport
   UMP [cytosol] + UDP-D-glucuronate [Golgi apparatus] <=> UMP [Golgi apparatus] + UDP-D-glucuronate [cytosol]

71. UDP-Glc Golgi transport via CMP antiport
   UDPglucose [cytosol] + UMP [Golgi apparatus] <=> UDPglucose [Golgi apparatus] + UMP [cytosol]
   Genes: SLC35A3 or SLC35D2 or SLC35B4

72. UDP-Xyl Golgi transport via CMP antiport
   UDP-D-xylose [cytosol] + UMP [Golgi apparatus] <=> UMP [cytosol] + UDP-D-xylose [Golgi apparatus]
   Genes: SLC35B4

73. UDP-GalNAc Golgi transport via CMP antiport
   UMP [Golgi apparatus] + UDP-N-acetyl-D-galactosamine [cytosol] <=> UMP [cytosol] + UDP-N-acetyl-D-galactosamine [Golgi apparatus]
   Genes: SLC35A2

74. UDP-GlcNAc Golgi transport via CMP antiport
   uacgam(c) [cytosol] + UMP [Golgi apparatus] <=> UMP [cytosol] + UDP-N-acetyl-D-glucosamine [Golgi apparatus]
   Genes: SLC35D2

75. Xyl-L-Ser (protein) transport from endoplasmic reticulum to Golgi apparatus
   Xyl-L-Ser (protein) [endoplasmic reticulum] => Xyl-L-Ser (protein) [Golgi apparatus]

76. GDPFuc Golgi transport via CMP antiport
   GDP-L-fucose [cytosol] + GMP [Golgi apparatus] <=> GMP [cytosol] + GDP-L-fucose [Golgi apparatus]
   Genes: SLC35C1

77. GMP intracellular transport
   GMP [cytosol] <=> GMP [Golgi apparatus]

Genes: CERT1, ABCA1, SLC35A1, SLC35C1, SLC2A1, SLC9A7, SLC9A8, SLC35B2, SLC35A2, SLC35A3, SLC35D2, SLC35B4